Alanine and Aspartate Metabolism in Escherichia coli (genome 562.13960)
Subsystem of BiGGr 562_13960, a genome-scale metabolic model of Escherichia coli (genome 562.13960). It holds 8 reactions and 12 genes.
The model file names no subsystems; reactions are grouped by the subsystem or pathway that their identifiers have in BiGG, VMH, KEGG or MetaCyc, so a group may be only a fragment of its pathway.

1. alanine racemase, EC 5.1.1.1
   L-alanine <=> D-alanine  (cytosol)
   Genes: JNBFECAK_01212 or JNBFECAK_04049

2. L-alanine transaminase, EC 2.6.1.2
   2-oxoglutarate(2-) + L-alanine <=> L-glutamate(1-) + pyruvate  (cytosol)
   Genes: JNBFECAK_02293 or JNBFECAK_02382

3. aspartate transaminase, EC 2.6.1.1
   2-oxoglutarate(2-) + L-aspartate(1-) <=> L-glutamate(1-) + oxaloacetate(2-)  (cytosol)
   Genes: JNBFECAK_00978 or JNBFECAK_04050

4. L-asparaginase, EC 3.5.1.1, 3.5.1.38, 3.5.5.4
   L-asparagine + H2O => L-aspartate(1-) + ammonium  (periplasm)
   Genes: JNBFECAK_02947

5. L-aspartase, EC 4.3.1.1
   L-aspartate(1-) => fumarate(2-) + ammonium  (cytosol)
   Genes: JNBFECAK_04139

6. L-asparaginase, EC 3.5.1.1, 3.5.1.38, 3.5.5.4
   L-asparagine + H2O => L-aspartate(1-) + ammonium  (cytosol)
   Genes: JNBFECAK_01773 or JNBFECAK_00878

7. asparagine synthetase, EC 6.3.1.1, 6.3.5.4
   L-aspartate(1-) + ATP(4-) + ammonium => adenosine 5'-monophosphate(2-) + L-asparagine + hydron + diphosphate(3-)  (cytosol)
   Genes: JNBFECAK_03738 or JNBFECAK_00664

8. asparagine synthase (glutamine-hydrolysing), EC 6.3.5.4
   L-aspartate(1-) + ATP(4-) + L-glutamine + H2O => adenosine 5'-monophosphate(2-) + L-asparagine + L-glutamate(1-) + hydron + diphosphate(3-)  (cytosol)
   Genes: JNBFECAK_00664

Genes: JNBFECAK_01212, JNBFECAK_04049, JNBFECAK_02293, JNBFECAK_02382, JNBFECAK_00978, JNBFECAK_04050, JNBFECAK_04139, JNBFECAK_01773, JNBFECAK_00878, JNBFECAK_03738, JNBFECAK_00664, JNBFECAK_02947